# Phosphatidylethanolamine Biosynthesis PE(24:0/20:4(5Z,8Z,11Z,14Z)) (SMP0167195, PW168864)

Organism: Rattus norvegicus
Category: Metabolite Pathway / Metabolic
Propagated by homology from SMP0015855

## Summary
Phosphatidylethanolamines (PE) are a class of phospholipids that incorporate a phosphoric acid headgroup into a diacylglycerol backbone. They are the second most abundant phospholipid in eukaryotic cell membranes, and contrary to phosphatidylcholine, it is concentrated with phosphatidylserine in the cell membrane's inner leaflet. In Homo sapiens, there exist two phosphatidylethanolamine biosynthesis pathways. In the visualization, all enzymes that are dark green in colour are membrane-localized. The first pathway synthesizes phosphatidylethanolamine from ethanolamine via the Kennedy pathway. First, the cytosol-localized enzyme choline/ethanolamine kinase catalyzes the conversion of choline into phosphocholine. Second, choline-phosphate cytidylyltransferase, localized to the endoplasmic reticulum membrane, catalyzes the conversion of phosphocholine to CDP-choline. Last, choline/ethanolaminephosphotransferase catalyzes phosphatidylcholine biosynthesis from CDP-choline. It requires either magnesium or manganese ions as cofactors. Phosphatidylethanolamine is also synthesized from phosphatidylserine at the mitochondrial inner membrane by phosphatidylserine decarboxylase. Phosphatidylserine, itself, is synthesized using a base-exchange reaction with phosphatidylcholine. This reaction is catalyzed by phosphatidylserine synthase which is located in the endoplasmic reticulum membrane.

## Reactions among these elements
1. Ethanolamine + Adenosine triphosphate => O-Phosphoethanolamine + Adenosine diphosphate + Hydrogen Ion; catalysed by Choline/ethanolamine kinase (Chka)
2. CDP-ethanolamine + DG(24:0/20:4(5Z,8Z,11Z,14Z)/0:0) => Cytidine monophosphate + PE(24:0/20:4(5Z,8Z,11Z,14Z)); catalysed by Choline/ethanolaminephosphotransferase
3. PC(24:0/20:4(5Z,8Z,11Z,14Z)) + L-Serine => Choline + PS(24:0/20:4(5Z,8Z,11Z,14Z)); catalysed by Phosphatidylserine synthase
4. PS(24:0/20:4(5Z,8Z,11Z,14Z)) => PE(24:0/20:4(5Z,8Z,11Z,14Z)) + Carbon dioxide; catalysed by Phosphatidylserine decarboxylase

## Proteins
Choline/ethanolamine kinase; Choline-phosphate cytidylyltransferase B; PhosphatidylSerine SYnthase; Choline/EthanolaminePhosphoTransferase

## Genes in the diagram
Etnk2, Pcyt1b, Ptdss1, Pisd, Selenoi

## Metabolites
Adenosine diphosphate; Adenosine triphosphate; Carbon dioxide; CDP-ethanolamine; Choline; Cytidine monophosphate; Cytidine triphosphate; DG(24:0/20:4(5Z,8Z,11Z,14Z)/0:0); Ethanolamine; Hydrogen Ion; L-Serine; O-Phosphoethanolamine; PC(24:0/20:4(5Z,8Z,11Z,14Z)); PE(24:0/20:4(5Z,8Z,11Z,14Z)); Phosphatidylcholine; PS(24:0/20:4(5Z,8Z,11Z,14Z)); Pyrophosphate

## References
PMID 15057822, PMID 15632090, PMID 22673903